Pathway: Biosynthesis of nucleotide sugars - Pontibacillus chungwhensis
KEGG pathway pchu01250
Organism: Pontibacillus chungwhensis (Prokaryotes > Bacteria > Bacilli > Pontibacillus)
Genes are placed on KEGG's reference pathway by orthology. The organism may not use every step.
Class: Pathway map

## UDP-MurNAc biosynthesis, Fru-6P => UDP-MurNAc (module M00995, complete in this genome)
(1) D-Fructose 6-phosphate => D-Glucosamine 6-phosphate. L-Glutamine + D-Fructose 6-phosphate <=> L-Glutamate + D-Glucosamine 6-phosphate (R00768, EC 2.6.1.16). Catalysed by glutamine---fructose-6-phosphate transaminase (isomerizing): glmS (QNI29_01060), glmS (QNI29_07000).
(2) D-Glucosamine 6-phosphate => alpha-D-Glucosamine 1-phosphate. alpha-D-Glucosamine 1-phosphate <=> D-Glucosamine 6-phosphate (R02060, EC 5.4.2.10). Catalysed by phosphoglucosamine mutase: glmM (QNI29_01055).
(3) alpha-D-Glucosamine 1-phosphate => N-Acetyl-alpha-D-glucosamine 1-phosphate. Acetyl-CoA + alpha-D-Glucosamine 1-phosphate <=> CoA + N-Acetyl-alpha-D-glucosamine 1-phosphate (R05332, EC 2.3.1.157). Catalysed by bifunctional UDP-N-acetylglucosamine pyrophosphorylase / glucosamine-1-phosphate N-acetyltransferase: glmU (QNI29_00340), QNI29_07010.
(4) N-Acetyl-alpha-D-glucosamine 1-phosphate => UDP-N-acetyl-alpha-D-glucosamine. UTP + N-Acetyl-alpha-D-glucosamine 1-phosphate <=> Diphosphate + UDP-N-acetyl-alpha-D-glucosamine (R00416, EC 2.7.7.23). Catalysed by bifunctional UDP-N-acetylglucosamine pyrophosphorylase / glucosamine-1-phosphate N-acetyltransferase: glmU, QNI29_07010.
(5) UDP-N-acetyl-alpha-D-glucosamine => UDP-N-acetyl-3-(1-carboxyvinyl)-D-glucosamine. Phosphoenolpyruvate + UDP-N-acetyl-alpha-D-glucosamine <=> UDP-N-acetyl-3-(1-carboxyvinyl)-D-glucosamine + Orthophosphate (R00660, EC 2.5.1.7). Catalysed by UDP-N-acetylglucosamine 1-carboxyvinyltransferase: murA (QNI29_19385), QNI29_19575.
(6) UDP-N-acetyl-3-(1-carboxyvinyl)-D-glucosamine => UDP-N-acetylmuramate. UDP-N-acetylmuramate + NAD+ <=> UDP-N-acetyl-3-(1-carboxyvinyl)-D-glucosamine + NADH + H+ (R03191, EC 1.3.1.98). Catalysed by UDP-N-acetylmuramate dehydrogenase: murB (QNI29_07290). Alternatively: UDP-N-acetylmuramate + NADP+ <=> UDP-N-acetyl-3-(1-carboxyvinyl)-D-glucosamine + NADPH + H+ (R03192, EC 1.3.1.98). Catalysed by UDP-N-acetylmuramate dehydrogenase: murB.

## dTDP-L-Rha biosynthesis, Glc-1P => dTDP-L-Rha (module M00793, complete in this genome)
(1) D-Glucose 1-phosphate => dTDP-glucose. dTTP + D-Glucose 1-phosphate <=> Diphosphate + dTDP-glucose (R02328, EC 2.7.7.24). Catalysed by glucose-1-phosphate thymidylyltransferase: rfbA (QNI29_19120).
(2) dTDP-glucose => dTDP-4-oxo-6-deoxy-D-glucose. dTDP-glucose <=> dTDP-4-oxo-6-deoxy-D-glucose + H2O (R06513, EC 4.2.1.46). Catalysed by dTDP-glucose 4,6-dehydratase: rfbB (QNI29_19105).
(3) dTDP-4-oxo-6-deoxy-D-glucose <=> dTDP-4-dehydro-beta-L-rhamnose (R06514, EC 5.1.3.13). Catalysed by dTDP-4-dehydrorhamnose 3,5-epimerase: rfbC (QNI29_19115).
(4) dTDP-4-dehydro-beta-L-rhamnose => dTDP-L-rhamnose. dTDP-L-rhamnose + NADP+ <=> dTDP-4-dehydro-beta-L-rhamnose + NADPH + H+ (R02777, EC 1.1.1.133). Catalysed by dTDP-4-dehydrorhamnose reductase: rfbD (QNI29_19110).

## UDP-Glc biosynthesis, Glc => UDP-Glc (module M00549, complete in this genome)
(1) alpha-D-Glucose => alpha-D-Glucose 6-phosphate. ATP + alpha-D-Glucose <=> ADP + alpha-D-Glucose 6-phosphate (R01786, EC 2.7.1.2). Catalysed by glucokinase: QNI29_14425.
(2) alpha-D-Glucose 6-phosphate => D-Glucose 1-phosphate. D-Glucose 1-phosphate <=> alpha-D-Glucose 6-phosphate (R00959, EC 5.4.2.2). Catalysed by phosphoglucomutase: QNI29_20040.
(3) D-Glucose 1-phosphate => UDP-glucose. UTP + D-Glucose 1-phosphate <=> Diphosphate + UDP-glucose (R00289, EC 2.7.7.9). Catalysed by UTP--glucose-1-phosphate uridylyltransferase: galU (QNI29_18240), galU (QNI29_18460).

## UDP-ManNAcA biosynthesis, UDP-GlcNAc => UDP-ManNAcA (module M01014, complete in this genome)
(1) UDP-N-acetyl-alpha-D-glucosamine <=> UDP-N-acetyl-D-mannosamine (R00420, EC 5.1.3.14). Catalysed by UDP-N-acetylglucosamine 2-epimerase (non-hydrolysing): wecB (QNI29_19455).
(2) UDP-N-acetyl-D-mannosamine => UDP-N-acetyl-D-mannosaminouronate. UDP-N-acetyl-D-mannosamine + 2 NAD+ + H2O <=> UDP-N-acetyl-D-mannosaminouronate + 2 NADH + 2 H+ (R03317, EC 1.1.1.336). Catalysed by UDP-N-acetyl-D-mannosaminuronic acid dehydrogenase: QNI29_19285.

## Further reactions
  UDP-N-acetyl-alpha-D-glucosamine => UDP-2-acetamido-4-dehydro-2,6-dideoxyglucose. UDP-N-acetyl-alpha-D-glucosamine <=> UDP-2-acetamido-4-dehydro-2,6-dideoxyglucose + H2O (R10266, EC 4.2.1.135). Catalysed by UDP-N-acetylglucosamine 4,6-dehydratase: QNI29_19180.
  D-glycero-beta-D-manno-Heptose 1,7-bisphosphate => D-glycero-beta-D-manno-Heptose 1-phosphate. D-glycero-beta-D-manno-Heptose 1,7-bisphosphate + H2O <=> D-glycero-beta-D-manno-Heptose 1-phosphate + Orthophosphate (R05647, EC 3.1.3.82). Catalysed by D-glycero-D-manno-heptose 1,7-bisphosphate phosphatase: QNI29_05270.
  UDP-N-acetyl-alpha-D-glucosamine => UDP-N-acetyl-2-amino-2-deoxy-D-glucuronate. UDP-N-acetyl-alpha-D-glucosamine + 2 NAD+ + H2O <=> UDP-N-acetyl-2-amino-2-deoxy-D-glucuronate + 2 NADH + 2 H+ (R00421, EC 1.1.1.136). Catalysed by UDP-N-acetyl-D-glucosamine dehydrogenase: QNI29_06995.
  D-glycero-alpha-D-manno-Heptose 1,7-bisphosphate => D-glycero-alpha-D-manno-Heptose 1-phosphate. D-glycero-alpha-D-manno-Heptose 1,7-bisphosphate + H2O <=> D-glycero-alpha-D-manno-Heptose 1-phosphate + Orthophosphate (R09771, EC 3.1.3.83). Catalysed by D-glycero-D-manno-heptose 1,7-bisphosphate phosphatase: QNI29_05270.
  UDP-glucose => UDP-glucuronate. UDP-glucose + H2O + 2 NAD+ <=> UDP-glucuronate + 2 NADH + 2 H+ (R00286, EC 1.1.1.22). Catalysed by UDPglucose 6-dehydrogenase: QNI29_20345.
  UDP-glucose <=> UDP-alpha-D-galactose (R00291, EC 5.1.3.2). Catalysed by UDP-glucose 4-epimerase: galE (QNI29_05865), galE (QNI29_19100).
  D-Glucose 1-phosphate => ADP-glucose. ATP + D-Glucose 1-phosphate <=> Diphosphate + ADP-glucose (R00948, EC 2.7.7.27). Catalysed by glucose-1-phosphate adenylyltransferase: glgD (QNI29_20570), QNI29_20575.
  alpha-D-Glucose 6-phosphate <=> D-Fructose 6-phosphate (R13199, EC 5.3.1.9). Catalysed by glucose-6-phosphate isomerase: QNI29_16810.
  UDP-glucose => UDP-6-sulfoquinovose. UDP-glucose + Sulfite <=> UDP-6-sulfoquinovose + H2O (R05775, EC 3.13.1.1). Catalysed by UDP-sulfoquinovose synthase: QNI29_10860.
  D-Fructose => D-Fructose 6-phosphate. ATP + D-Fructose <=> ADP + D-Fructose 6-phosphate (R00760, EC 2.7.1.4). Catalysed by fructokinase: QNI29_02540.

## Modules complete in this genome
  UDP-Glc biosynthesis, Glc => UDP-Glc (M00549)
  dTDP-L-Rha biosynthesis, Glc-1P => dTDP-L-Rha (M00793)
  UDP-GlcNAc biosynthesis, prokaryotes, Fru-6P => UDP-GlcNAc (M00909)
  UDP-MurNAc biosynthesis, Fru-6P => UDP-MurNAc (M00995)
  UDP-GlcA/GalA biosynthesis, UDP-Glc => UDP-GlcA => UDP-GalA (M00999)
  UDP-ManNAcA biosynthesis, UDP-GlcNAc => UDP-ManNAcA (M01014)
